One subsystem of Generated from BioCyc Pathway/Genome Database (SystemsBioinformatics/pub-data), a genome-scale metabolic model of an organism or community that the file does not name: 4 reactions and 2 genes.

1. RXN-15849
   D-arginine + an oxidized electron acceptor → iminoarginine + a reduced electron acceptor  (CCO-CYTOSOL)
   Genes: (BP1818) or (BP2210)
   Note: BIOCYC: RXN-15849

2. RXN-15850
   iminoarginine + H2O → 5-guanidino-2-oxopentanoate + ammonium  (CCO-CYTOSOL)
   Note: BIOCYC: RXN-15850

3. RXN-11194-ARG/NAD/WATER//CPD-824/AMMONIUM/NADH/PROTON.44., EC 1.4.1.25
   5-guanidino-2-oxopentanoate + NADH + H+ + ammonium → L-arginine + NAD+ + H2O  (CCO-CYTOSOL)
   Note: BIOCYC: RXN-11194

4. RXN-11194-ARG/NADP/WATER//CPD-824/AMMONIUM/NADPH/PROTON.46., EC 1.4.1.25
   5-guanidino-2-oxopentanoate + NADPH + H+ + ammonium → L-arginine + NADP+ + H2O  (CCO-CYTOSOL)
   Note: BIOCYC: RXN-11194

Genes: BP1818, BP2210

Subsystem: D-arginine degradation